Styrene degradation - Arthrobacter sp. U41
KEGG pathway aru00643
Organism: Arthrobacter sp. U41 (Prokaryotes > Bacteria > Actinomycetota > Arthrobacter)
The steps and any description are KEGG's general ones. This genome's genes are matched to them by orthology.
Class: Metabolism > Xenobiotics biodegradation and metabolism

[Reactions]
* Acrylamide => Acrylic acid. Acrylic acid + Ammonia <=> Acrylamide + H2O (R05551, EC 3.5.1.4). Catalysed by amidase: ASPU41_06770, amiE (ASPU41_20730).
* 3-Vinylcatechol => 2-Hydroxy-6-oxoocta-2,4,7-trienoate. 3-Vinylcatechol + Oxygen <=> 2-Hydroxy-6-oxoocta-2,4,7-trienoate (R05404, EC 1.13.11.2). Catalysed by catechol 2,3-dioxygenase: ASPU41_18250.
* 2-Phenylacetamide => Phenylacetic acid. 2-Phenylacetamide + H2O <=> Phenylacetic acid + Ammonia (R02540, EC 3.5.1.4). Catalysed by amidase: ASPU41_06770, amiE.

[Compounds on the reference map, across all species]
Fumarate; Acetoacetate; (S)-Lactate; Acrylic acid; Homogentisate; 2-Hydroxy-2,4-pentadienoate; Phenylacetaldehyde; Lactoyl-CoA; Propenoyl-CoA; 4-Maleylacetoacetate; 4-Fumarylacetoacetate; Acrylamide; Acrylonitrile; 2-Phenylacetamide; 3-Hydroxyphenylacetate; 2-Hydroxyphenylacetate; Styrene; Styrene-cis-2,3-dihydrodiol; 3-Vinylcatechol; Phenylacetic acid; 2-Hydroxy-6-oxoocta-2,4,7-trienoate; Phenylacetonitrile; (Z)-Phenylacetaldehyde oxime; (S)-2-Phenyloxirane

[Related pathways]
* Citrate cycle (TCA cycle); Phenylalanine metabolism; Benzoate degradation; Pyruvate metabolism; Propanoate metabolism
